One subsystem of Path2Models BMID000000141998, a genome-scale metabolic model of Drosophila melanogaster: 1 reaction.
The model assigns no subsystems; reactions are grouped by the KEGG pathway of their KEGG reaction, so a group may be only a fragment of its pathway. Arrows are two-way because the pipeline did not curate directions.

- indole + D-glyceraldehyde 3-phosphate ⇌ (1S,2R)-1-C-(indol-3-yl)glycerol 3-phosphate(2-) in the intracellular. (1S,2R)-1-C-(indol-3-yl)glycerol 3-phosphate D-glyceraldehyde-3-phosphate-lyase (EC 4.1.2.8, 4.2.1.20), no gene assigned.

Subsystem: Benzoxazinoid biosynthesis